One subsystem of Path2Models BMID000000142350, a genome-scale metabolic model of Megamonas hypermegale ART12/1: 36 reactions and 30 genes.
The model assigns no subsystems; reactions are grouped by the KEGG pathway of their KEGG reaction, so a group may be only a fragment of its pathway. Arrows are two-way because the pipeline did not curate directions.

1. D-fructose-1,6-bisphosphate D-glyceraldehyde-3-phosphate-lyase (glycerone-phosphate-forming), EC 4.1.2.13
   D-fructofuranose 1,6-bisphosphate(4-) <-> D-glyceraldehyde 3-phosphate + glycerone phosphate  (intracellular)
   Genes: MHY_06330 or MHY_17090 or MHY_19130

2. D-glyceraldehyde-3-phosphate:NAD+ oxidoreductase (phosphorylating), EC 1.2.1.12, 1.2.1.13, 1.2.1.59
   H(+) + NADH(2-) + 3-phosphonato-D-glyceroyl phosphate(4-) <-> D-glyceraldehyde 3-phosphate + NAD(+) + phosphate  (intracellular)
   Genes: MHY_27460

3. D-glyceraldehyde-3-phosphate aldose-ketose-isomerase, EC 5.3.1.1
   glycerone phosphate <-> D-glyceraldehyde 3-phosphate  (intracellular)
   Genes: MHY_19120 or MHY_27490

4. D-glyceraldehyde-3-phosphate:NADP+ oxidoreductase (phosphorylating), EC 1.2.1.13, 1.2.1.59
   H(+) + 3-phosphonato-D-glyceroyl phosphate(4-) + NADPH <-> NADP(+) + D-glyceraldehyde 3-phosphate + phosphate  (intracellular)
   Genes: MHY_27460

5. (S)-Lactate:NAD+ oxidoreductase, EC 1.1.1.27
   H(+) + NADH(2-) + pyruvate <-> (S)-lactate + NAD(+)  (intracellular)
   Genes: MHY_00870 or MHY_21420

6. enzyme N6-(dihydrolipoyl)lysine:NAD+ oxidoreductase, EC 1.8.1.4
   H(+) + NADH(2-) + Enzyme N6-(lipoyl)lysine <-> dihydrolipoylprotein + NAD(+)  (intracellular)
   Genes: MHY_28860 or MHY_05380 or MHY_05390 or MHY_05400

7. acetyl-CoA:enzyme N6-(dihydrolipoyl)lysine S-acetyltransferase, EC 2.3.1.12
   dihydrolipoylprotein + acetyl-CoA(4-) <-> CoA + [Dihydrolipoyllysine-residue acetyltransferase] S-acetyldihydrolipoyllysine  (intracellular)
   Genes: MHY_28860

8. R03270, EC 1.2.4.1
   H(+) + [Dihydrolipoyllysine-residue acetyltransferase] S-acetyldihydrolipoyllysine + Thiamine diphosphate <-> 2-Hydroxyethyl-ThPP + Enzyme N6-(lipoyl)lysine  (intracellular)
   Genes: MHY_28860

9. pyruvate:thiamin diphosphate acetaldehydetransferase (decarboxylating), EC 1.2.4.1, 2.2.1.6, 4.1.1.1
   H(+) + H(+) + pyruvate + Thiamine diphosphate <-> CO(2) + 2-Hydroxyethyl-ThPP  (intracellular)
   Genes: MHY_23720 or MHY_23730 or MHY_28860

10. ATP:oxaloacetate carboxy-lyase (transphosphorylating;phosphoenolpyruvate-forming), EC 4.1.1.49
   CO(2) + ADP + phosphoenolpyruvate <-> ATP + oxaloacetate  (intracellular)
   Genes: MHY_10560

11. GTP:oxaloacetate carboxy-lyase (adding GTP;phosphoenolpyruvate-forming), EC 4.1.1.32
   H(+) + oxaloacetate + GTP <-> CO(2) + GDP(2-) + phosphoenolpyruvate  (intracellular)
   Genes: MHY_10560

12. pyruvate:ferredoxin 2-oxidoreductase (CoA-acetylating), EC 1.2.7.-, 1.2.7.1
   H(+) + CO(2) + reduced ferredoxin + acetyl-CoA(4-) <-> CoA + oxidized ferredoxin + pyruvate  (intracellular)
   Genes: MHY_14220 or MHY_17780 or MHY_28860 or MHY_12970

13. ATP:pyruvate 2-O-phosphotransferase, EC 2.7.1.40
   pyruvate + ATP <-> H(+) + ADP + phosphoenolpyruvate  (intracellular)
   Genes: MHY_27530

14. 2-phospho-D-glycerate hydro-lyase (phosphoenolpyruvate-forming), EC 4.2.1.11
   H2O + phosphoenolpyruvate <-> 2-phospho-D-glycerate  (intracellular)
   Genes: MHY_27540

15. 2-Phospho-D-glycerate 2,3-phosphomutase, EC 5.4.2.1, 5.4.2.4
   3-phospho-D-glycerate <-> 2-phospho-D-glycerate  (intracellular)
   Genes: MHY_27500

16. ITP:oxaloacetate carboxy-lyase (adding ITP; phosphoenolpyruvate-forming), EC 4.1.1.32, 4.1.1.49
   H(+) + CO(2) + phosphoenolpyruvate + IDP <-> ITP(3-) + oxaloacetate  (intracellular)
   Genes: MHY_10560

17. ATP:D-fructose-6-phosphate 1-phosphotransferase, EC 2.7.1.11
   H(+) + D-fructofuranose 1,6-bisphosphate(4-) + ADP <-> ATP + beta-D-fructofuranose 6-phosphate(2-)  (intracellular)
   Genes: MHY_05730 or MHY_24560 or MHY_22240

18. D-Fructose-1,6-bisphosphate 1-phosphohydrolase, EC 3.1.3.11
   H2O + D-fructofuranose 1,6-bisphosphate(4-) <-> beta-D-fructofuranose 6-phosphate(2-) + phosphate  (intracellular)
   Genes: MHY_22240 or MHY_05730 or MHY_24560

19. alpha-D-Glucose 6-phosphate ketol-isomerase, EC 5.3.1.9
   beta-D-fructofuranose 6-phosphate(2-) <-> alpha-D-glucose 6-phosphate(2-)  (intracellular)
   Genes: MHY_01310

20. Protein-N(pai)-phosphohistidine:sugar N(pai)-phosphotransferase, EC 2.7.1.69
   2 H(+) + alpha-D-glucose 6-phosphate(2-) + Protein histidine <-> D-glucopyranose + Protein N(pi)-phospho-L-histidine  (intracellular)
   Genes: MHY_23680

21. Protein-N(pai)-phosphohistidine:sugar N(pai)-phosphotransferase, EC 2.7.1.69
   2 H(+) + arbutin 6-phosphate + Protein histidine <-> hydroquinone O-beta-D-glucopyranoside + Protein N(pi)-phospho-L-histidine  (intracellular)
   Genes: MHY_23680

22. Protein-N(pai)-phosphohistidine:sugar N(pai)-phosphotransferase, EC 2.7.1.69
   2 H(+) + salicin-6-phosphate + Protein histidine <-> salicin + Protein N(pi)-phospho-L-histidine  (intracellular)
   Genes: MHY_23680

23. alpha-D-Glucose 6-phosphate ketol-isomerase, EC 5.1.3.15, 5.3.1.9
   alpha-D-glucose 6-phosphate(2-) <-> beta-D-glucose 6-phosphate(2-)  (intracellular)
   Genes: MHY_01310

24. D-glucose-6-phosphate aldose-ketose-isomerase, EC 5.3.1.9
   beta-D-fructofuranose 6-phosphate(2-) <-> beta-D-glucose 6-phosphate(2-)  (intracellular)
   Genes: MHY_01310

25. ATP:beta-D-glucose 6-phosphotransferase, EC 2.7.1.1, 2.7.1.2
   H(+) + beta-D-glucose 6-phosphate(2-) + ADP <-> beta-D-glucose + ATP  (intracellular)
   Genes: MHY_04720

26. D-glucose 1-epimerase, EC 5.1.3.3
   beta-D-glucose <-> alpha-D-glucose  (intracellular)
   Genes: MHY_28180

27. ATP:alpha-D-glucose 6-phosphotransferase, EC 2.7.1.1, 2.7.1.2
   H(+) + alpha-D-glucose 6-phosphate(2-) + ADP <-> ATP + alpha-D-glucose  (intracellular)
   Genes: MHY_04720

28. alpha-D-Glucose 6-phosphate phosphohydrolase, EC 3.1.3.9
   H2O + alpha-D-glucose 6-phosphate(2-) <-> phosphate + alpha-D-glucose  (intracellular)
   Genes: MHY_04720

29. Polyphosphate:D-glucose 6-phosphotransferase, EC 2.7.1.63
   an oligophosphate + alpha-D-glucose <-> an oligophosphate + alpha-D-glucose 6-phosphate(2-)  (intracellular)
   Genes: MHY_04720

30. Polyphosphate:D-glucose 6-phosphotransferase, EC 2.7.1.63
   beta-D-glucose + an oligophosphate <-> an oligophosphate + beta-D-glucose 6-phosphate(2-)  (intracellular)
   Genes: MHY_04720

31. Arbutin 6-phosphate glucohydrolase, EC 3.2.1.86
   H2O + arbutin 6-phosphate <-> hydroquinone + beta-D-glucose 6-phosphate(2-)  (intracellular)
   Genes: MHY_19940

32. Salicin 6-phosphate glucohydrolase, EC 3.2.1.86
   H2O + salicin-6-phosphate <-> salicyl alcohol + beta-D-glucose 6-phosphate(2-)  (intracellular)
   Genes: MHY_19940

33. ADP:D-glucose 6-phosphotransferase, EC 2.7.1.147
   H(+) + AMP + beta-D-glucose 6-phosphate(2-) <-> beta-D-glucose + ADP  (intracellular)
   Genes: MHY_04720

34. ADP:D-glucose 6-phosphotransferase, EC 2.7.1.147
   H(+) + AMP + alpha-D-glucose 6-phosphate(2-) <-> ADP + alpha-D-glucose  (intracellular)
   Genes: MHY_04720

35. ADP:D-fructose-6-phosphate 1-phosphotransferase, EC 2.7.1.146
   H(+) + AMP + D-fructofuranose 1,6-bisphosphate(4-) <-> ADP + beta-D-fructofuranose 6-phosphate(2-)  (intracellular)
   Genes: MHY_05730 or MHY_22240 or MHY_24560

36. ATP:3-phospho-D-glycerate 1-phosphotransferase, EC 2.7.2.3
   3-phosphonato-D-glyceroyl phosphate(4-) + ADP <-> 3-phospho-D-glycerate + ATP  (intracellular)
   Genes: MHY_27470

Genes: MHY_06330, MHY_17090, MHY_19130, MHY_00870, MHY_21420, MHY_27530, MHY_27540, MHY_27500, MHY_27460, MHY_19120, MHY_27490, MHY_05730, MHY_24560, MHY_22240, MHY_23680, MHY_01310, MHY_04720, MHY_28180, MHY_28860, MHY_05380, MHY_05390, MHY_05400, MHY_27470, MHY_19940, MHY_10560, MHY_23720, MHY_23730, MHY_14220, MHY_17780, MHY_12970

Subsystem: Glycolysis / Gluconeogenesis